One subsystem of AGORA2 Fusobacterium periodonticum 2 1 31, a genome-scale metabolic model of Fusobacterium periodonticum 2 1 31, version 2.01: 4 reactions and 5 genes.

reaction | equation | compartment | EC | gene rule | PMID
Adenine Phosphoribosyltransferase | Adenine + 5-Phospho-alpha-D-ribose 1-diphosphate -> AMP + Diphosphate | cytosol | 2.4.2.7, 2.4.2.8 | 469599.3.peg.1039 or 469599.3.peg.1249 | -
Guanine Phosphoribosyltransferase | Guanine + 5-Phospho-alpha-D-ribose 1-diphosphate -> GMP + Diphosphate | cytosol | 2.4.2.22, 2.4.2.7, 2.4.2.8 | 469599.3.peg.1331 | -
Hypoxanthine Phosphoribosyltransferase (Hypoxanthine) | Hypoxanthine + 5-Phospho-alpha-D-ribose 1-diphosphate -> IMP + Diphosphate | cytosol | 2.4.2.8 | 469599.3.peg.1331 | -
uracil phosphoribosyltransferase | 5-Phospho-alpha-D-ribose 1-diphosphate + uracil -> Diphosphate + UMP | cytosol | 2.4.2.9 | (469599.3.peg.102 and 469599.3.peg.160) or 469599.3.peg.160 | -

Subsystem: Nucleotide salvage pathway